beta-Alanine metabolism - Labrenzia sp. CP4
KEGG pathway lap00410
Organism: Labrenzia sp. CP4 (Prokaryotes > Bacteria > Alphaproteobacteria > Labrenzia)
The steps and any description are KEGG's general ones. This genome's genes are matched to them by orthology.
Only part of this genome's gene assignments is listed here.
Class: Metabolism > Metabolism of other amino acids

[Pyrimidine degradation, uracil => beta-alanine, thymine => 3-aminoisobutanoate (module M00046, complete in this genome)]
(1) Uracil <=> 5,6-Dihydrouracil. 5,6-Dihydrouracil + NAD+ <=> Uracil + NADH + H+ (R00977, EC 1.3.1.1). Catalysed by dihydropyrimidine dehydrogenase (NAD+) subunit PreT: ACP90_26945; dihydropyrimidine dehydrogenase (NAD+) subunit PreA: ACP90_26950.
(2) 5,6-Dihydrouracil <=> 3-Ureidopropionate. 5,6-Dihydrouracil + H2O <=> 3-Ureidopropionate (R02269, EC 3.5.2.2). Catalysed by dihydropyrimidinase: ACP90_06975, ACP90_14490.
(3) 3-Ureidopropionate <=> beta-Alanine. 3-Ureidopropionate + H2O <=> beta-Alanine + CO2 + Ammonia (R00905, EC 3.5.1.6). Catalysed by beta-ureidopropionase / N-carbamoyl-L-amino-acid hydrolase: ACP90_12505, ACP90_14500.
(4) New starting compound: Thymine => (R)-5,6-Dihydrothymine. (R)-5,6-Dihydrothymine + NAD+ <=> Thymine + NADH + H+ (R11026, EC 1.3.1.1). Catalysed by dihydropyrimidine dehydrogenase (NAD+) subunit PreT: ACP90_26945; dihydropyrimidine dehydrogenase (NAD+) subunit PreA: ACP90_26950.
(5) (R)-5,6-Dihydrothymine => (R)-3-Ureidoisobutyrate. (R)-5,6-Dihydrothymine + H2O <=> (R)-3-Ureidoisobutyrate (R03055, EC 3.5.2.2). Catalysed by dihydropyrimidinase: ACP90_06975, ACP90_14490.
(6) (R)-3-Ureidoisobutyrate => (R)-3-Amino-2-methylpropanoate. (R)-3-Ureidoisobutyrate + H2O <=> (R)-3-Amino-2-methylpropanoate + CO2 + Ammonia (R04666, EC 3.5.1.6). Catalysed by beta-ureidopropionase / N-carbamoyl-L-amino-acid hydrolase: ACP90_12505, ACP90_14500.

[Further reactions]
* Propenoyl-CoA <=> 3-Hydroxypropionyl-CoA. 3-Hydroxypropionyl-CoA <=> Propenoyl-CoA + H2O (R03045, EC 4.2.1.17). Catalysed by enoyl-CoA hydratase: ACP90_26290; 3-hydroxyacyl-CoA dehydrogenase / enoyl-CoA hydratase / 3-hydroxybutyryl-CoA epimerase: ACP90_21660.
* 3-Oxopropanoate => Acetyl-CoA. 3-Oxopropanoate + CoA + NAD+ <=> Acetyl-CoA + CO2 + NADH + H+ (R00705, EC 1.2.1.18, 1.2.1.27). Catalysed by malonate-semialdehyde dehydrogenase (acetylating) / methylmalonate-semialdehyde dehydrogenase: ACP90_16580.
* 3-Oxopropanoate => Acetyl-CoA. 3-Oxopropanoate + CoA + NADP+ <=> Acetyl-CoA + CO2 + NADPH + H+ (R00706, EC 1.2.1.18). Catalysed by malonate-semialdehyde dehydrogenase (acetylating) / methylmalonate-semialdehyde dehydrogenase: ACP90_16580.
* 3-Oxopropanoate <=> beta-Alanine. L-Alanine + 3-Oxopropanoate <=> Pyruvate + beta-Alanine (R00907, EC 2.6.1.18). Catalysed by beta-alanine--pyruvate transaminase: ACP90_14505, ACP90_18700, ACP90_27300.
* beta-Alanine => Pantothenate. ATP + (R)-Pantoate + beta-Alanine <=> AMP + Diphosphate + Pantothenate (R02473, EC 6.3.2.1). Catalysed by pantoate--beta-alanine ligase: ACP90_24820.
* Malonyl-CoA => Acetyl-CoA. Malonyl-CoA <=> Acetyl-CoA + CO2 (R00233, EC 4.1.1.9). Catalysed by malonyl-CoA decarboxylase: ACP90_09810, ACP90_22515.
* 3-Aminopropanal => beta-Alanine. 3-Aminopropanal + NAD+ + H2O <=> beta-Alanine + NADH + H+ (R00904, EC 1.2.1.3). Catalysed by aldehyde dehydrogenase (NAD+): ACP90_03620, ACP90_11100, ACP90_18640, ACP90_22070.
* 4-Aminobutyraldehyde => 4-Aminobutanoate. 4-Aminobutyraldehyde + NAD+ + H2O <=> 4-Aminobutanoate + NADH + H+ (R02549, EC 1.2.1.3). Catalysed by aldehyde dehydrogenase (NAD+): ACP90_03620, ACP90_11100, ACP90_18640, ACP90_22070.

[Modules complete in this genome]
* Pyrimidine degradation, uracil => beta-alanine, thymine => 3-aminoisobutanoate (M00046)
